Leptolyngbya_sp.O-77 (paromita98/RECONSTRUCTION-OF-GENOME-SCALE-METABOLIC-MODEL): PWY-8086-GS
Organism: an organism or community that the file does not name
7 reactions and 3 genes.

1. (S)-malate:NAD+ oxidoreductase (rxn00248_c0), EC 1.1.1.37
   NAD + L-Malate ⇌ H+ + NADH + Oxaloacetate  (cytosol)
   Genes: NZ_AP017367_1_4465484_4464633

2. (S)-malate hydro-lyase (fumarate-forming) (rxn00799_c0), EC 4.2.1.2
   L-Malate ⇌ H2O + Fumarate  (cytosol)
   Genes: NZ_AP017367_1_2391828_2390440

3. fumarate reductase (rxn08527_c0), EC 1.3.5.1
   Fumarate + Menaquinol 8 → Succinate + Menaquinone 8  (cytosol)
   Genes: NZ_AP017367_1_1812953_1811457

4. succinate dehydrogenase (menaquinol 7:0 proton) (rxn13706_c0), EC 1.3.5.1
   Fumarate [cytosol] + mql7 [extracellular space] ⇌ Succinate [cytosol] + Menaquinone 7 [extracellular space]
   Genes: NZ_AP017367_1_1812953_1811457

5. fumarate reductase (rxn08528_c0), EC 1.3.5.1
   Fumarate + 2-Demethylmenaquinol 8 → Succinate + 2-Demethylmenaquinone 8  (cytosol)
   Genes: NZ_AP017367_1_1812953_1811457

6. fumarate reductase (rxn10619_c0), EC 1.3.5.1, 1.3.5.4
   Fumarate + Menaquinol6 → Succinate + Menaquinone6  (cytosol)
   Genes: NZ_AP017367_1_1812953_1811457

7. succinate dehydrogenase (methylmenaquinol 7: 0proton) (rxn13707_c0), EC 1.3.5.1
   Fumarate [cytosol] + methymenaquinol 7 [extracellular space] → Succinate [cytosol] + methylmenaquinone 7 [extracellular space]
   Genes: NZ_AP017367_1_1812953_1811457

Genes: NZ_AP017367_1_4465484_4464633, NZ_AP017367_1_2391828_2390440, NZ_AP017367_1_1812953_1811457